Fatty acid biosynthesis in an organism or community that the file does not name
Subsystem of PR_BR_Cellulose (itsamit/BovineGut), a genome-scale metabolic model of an organism or community that the file does not name. It holds 69 reactions and 17 genes.
The model file names no subsystems; reactions are grouped by the subsystem or pathway that their identifiers have in BiGG, VMH, KEGG or MetaCyc, so a group may be only a fragment of its pathway.

1. (3R)-3-Hydroxypalmitoyl-[acyl-carrier-protein]:NADP+ oxidoreductase, EC 1.1.1.100, 2.3.1.85, 2.3.1.86
   R-3-hydroxypalmitoyl-acyl-carrierprotein- + NADP <-> 3-oxohexadecanoyl-acp + NADPH  (c0br)
   Genes: fig|6666666.1104739.peg.1248

2. (3R)-3-Hydroxydodecanoyl-[acyl-carrier-protein]:NADP+ oxidoreductase, EC 1.1.1.100, 2.3.1.85, 2.3.1.86
   D-3-Hydroxydodecanoyl-[acp] + NADP <-> 3-oxododecanoyl-acp + NADPH  (c0br)
   Genes: fig|6666666.1104739.peg.1248

3. (3R)-3-Hydroxydecanoyl-[acyl-carrier-protein]:NADP+ oxidoreductase, EC 1.1.1.100, 2.3.1.85, 2.3.1.86
   (R)-3-Hydroxydecanoyl-[acyl-carrier protein] + NADP <-> 3-oxodecanoyl-acp + NADPH + H+  (c0br)
   Genes: fig|6666666.1104739.peg.1248

4. (3R)-3-Hydroxyhexanoyl-[acyl-carrier-protein]:NADP+ oxidoreductase, EC 1.1.1.100, 2.3.1.85, 2.3.1.86
   D-3-Hydroxyhexanoyl-[acp] + NADP <-> 3-Oxohexanoyl-[acp] + NADPH  (c0br)
   Genes: fig|6666666.1104739.peg.1248

5. (3R)-3-Hydroxybutanoyl-[acyl-carrier protein]:NADP+ oxidoreductase, EC 1.1.1.100, 2.3.1.85, 2.3.1.86
   (R)-3-Hydroxybutanoyl-[acyl-carrier protein] + NADP <-> Acetoacetyl-ACP + NADPH  (c0br)
   Genes: fig|6666666.1104739.peg.1248

6. FabH, EC 2.3.1.180
   Acetoacetyl-ACP + CoA + CO2 <-> Acetyl-CoA + Malonyl-acyl-carrierprotein-  (c0br)
   Genes: unknown gene

7. acetyl-CoA:[acyl-carrier-protein] S-acetyltransferase, EC 2.3.1.179, 2.3.1.180, 2.3.1.38
   Acetyl-CoA + ACP <-> Acetyl-ACP + CoA  (c0br)

8. Acyl-[acyl-carrier-protein]:malonyl-[acyl-carrier-protein] C-acyltransferase (decarboxylating), EC 2.3.1.179, 2.3.1.180, 2.3.1.41
   Malonyl-acyl-carrierprotein- + Acetyl-ACP -> CO2 + Acetoacetyl-ACP + ACP  (c0br)

9. rxn11700, EC 3.1.2.14
   H2O + Stearoyl-[acyl-carrier protein] <-> H+ + ocdca + ACP  (c0br)

10. Malonyl-CoA:[acyl-carrier-protein] S-malonyltransferase, EC 2.3.1.39, 2.3.1.85, 2.3.1.86
   H+ + Malonyl-CoA + ACP <-> CoA + Malonyl-acyl-carrierprotein-  (c0br)

11. dodecanoyl acyl carrier protein malonyl acyl carrier protein C acyltransferase decarboxylating, EC 2.3.1.179, 2.3.1.180, 2.3.1.41
   Malonyl-acyl-carrierprotein- + Dodecanoyl-ACP -> ACP + CO2 + 3-oxotetradecanoyl-acp  (c0br)
   Genes: unknown gene

12. 3R 3 Hydroxytetradecanoyl acyl carrier protein NADP plus oxidoreductase, EC 1.1.1.100, 2.3.1.85, 2.3.1.86
   HMA + NADP <-> 3-oxotetradecanoyl-acp + NADPH  (c0br)
   Genes: fig|6666666.1104739.peg.1248

13. butyryl-[acyl-carrier protein]:malonyl-[acyl-carrier-protein] C-acyltransferase (decarboxylating), EC 2.3.1.179, 2.3.1.180, 2.3.1.41
   Butyryl-ACP + Malonyl-acyl-carrierprotein- -> CO2 + 3-Oxohexanoyl-[acp] + ACP  (c0br)

14. hexanoyl-[acyl-carrier protein]:malonyl-[acyl-carrier-protein] C-acyltransferase (decarboxylating), EC 2.3.1.179, 2.3.1.180, 2.3.1.41
   H+ + Hexanoyl-ACP + Malonyl-acyl-carrierprotein- -> CO2 + 3-oxooctanoyl-acp + ACP  (c0br)

15. (3R)-3-Hydroxyoctanoyl-[acyl-carrier-protein]:NADP+ oxidoreductase, EC 1.1.1.100, 2.3.1.85, 2.3.1.86
   (R)-3-Hydroxyoctanoyl-[acyl-carrier protein] + NADP <-> 3-oxooctanoyl-acp + NADPH + H+  (c0br)
   Genes: fig|6666666.1104739.peg.1248

16. Octanoyl-[acyl-carrier protein]:malonyl-[acyl-carrier-protein] C-acyltransferase (decarboxylating), EC 2.3.1.179, 2.3.1.180, 2.3.1.41
   Octanoyl-ACP + Malonyl-acyl-carrierprotein- -> CO2 + 3-oxodecanoyl-acp + ACP  (c0br)

17. Decanoyl-[acyl-carrier protein]:malonyl-[acyl-carrier-protein] C-acyltransferase (decarboxylating), EC 2.3.1.179, 2.3.1.180, 2.3.1.41
   Decanoyl-ACP + Malonyl-acyl-carrierprotein- -> CO2 + 3-oxododecanoyl-acp + ACP  (c0br)

18. Tetradecanoyl-[acyl-carrier protein]:malonyl-[acyl-carrier-protein] C-acyltransferase (decarboxylating), EC 2.3.1.179, 2.3.1.180, 2.3.1.41
   Myristoyl-ACP + Malonyl-acyl-carrierprotein- -> CO2 + 3-oxohexadecanoyl-acp + ACP  (c0br)

19. 3oxoacyl-acp synthase (c18:0), EC 2.3.1.-, 2.3.1.179, 2.3.1.41
   H+ + hexadecanoyl-acp + Malonyl-acyl-carrierprotein- -> 3-Oxostearoyl-[acp] + CO2 + ACP  (c0br)

20. 3oxoacyl-acp reductase (c18:0), EC 1.1.1.100
   NADPH + H+ + 3-Oxostearoyl-[acp] <-> 3-Hydroxystearoyl-[acp] + NADP  (c0br)

21. 3hydroxyacyl-acp dehydratase (c18:0), EC 4.2.1.-
   3-Hydroxystearoyl-[acp] <-> (2E)-Octadecenoyl-[acp] + H2O  (c0br)

22. rxn07579, EC 1.3.1.-, 1.3.1.9
   NADH + H+ + (2E)-Octadecenoyl-[acp] -> Stearoyl-[acyl-carrier protein] + NAD  (c0br)

23. Acetyl-CoA:carbon-dioxide ligase (ADP-forming), EC 6.4.1.2
   ATP + Acetyl-CoA + H2CO3 <-> ADP + Phosphate + H+ + Malonyl-CoA  (c0br)

24. Palmitate:CoA ligase (AMP-forming), EC 6.2.1.3
   ATP + CoA + Palmitate -> PPi + AMP + H+ + Palmitoyl-CoA  (c0br)
   Genes: fig|6666666.1104739.peg.196 or fig|6666666.1104739.peg.255 or fig|6666666.1104739.peg.1430 or fig|6666666.1104739.peg.88 or fig|6666666.1104739.peg.260

25. (3R)-3-Hydroxybutanoyl-[acyl-carrier-protein] hydro-lyase, EC 4.2.1.58
   (R)-3-Hydroxybutanoyl-[acyl-carrier protein] <-> But-2-enoyl-[acyl-carrier protein] + H2O  (c0br)

26. Butyryl-[acyl-carrier protein]:malonyl-CoA C-acyltransferase(decarboxylating, oxoacyl- and enoyl-reducing and thioester-hydrolysing), EC 1.3.1.10
   NADPH + 2 H+ + But-2-enoyl-[acyl-carrier protein] -> Butyryl-ACP + NADP  (c0br)

27. (3R)-3-Hydroxybutanoyl-[acyl-carrier-protein] hydro-lyase, EC 2.3.1.85, 2.3.1.86, 4.2.1.58
   D-3-Hydroxyhexanoyl-[acp] <-> (2E)-Hexenoyl-[acp] + H2O  (c0br)

28. Hexanoyl-[acyl-carrier protein]:oxoacyl- and enoyl-reducing and thioester-hydrolysing), EC 1.3.1.10, 1.3.1.39, 2.3.1.85
   NADPH + H+ + (2E)-Hexenoyl-[acp] -> Hexanoyl-ACP + NADP  (c0br)

29. (3R)-3-Hydroxybutanoyl-[acyl-carrier-protein] hydro-lyase, EC 2.3.1.85, 2.3.1.86, 4.2.1.58
   (R)-3-Hydroxyoctanoyl-[acyl-carrier protein] <-> (2E)-Octenoyl-[acp] + H2O  (c0br)

30. Octanoyl-[acyl-carrier protein]:malonyl-CoA C-acyltransferase(decarboxylating, oxoacyl- and enoyl-reducing and thioester-hydrolysing), EC 1.3.1.10, 1.3.1.39, 2.3.1.85
   NADPH + H+ + (2E)-Octenoyl-[acp] -> Octanoyl-ACP + NADP  (c0br)

31. (3R)-3-Hydroxybutanoyl-[acyl-carrier-protein] hydro-lyase, EC 2.3.1.85, 2.3.1.86, 4.2.1.58
   (R)-3-Hydroxydecanoyl-[acyl-carrier protein] <-> (2E)-Decenoyl-[acp] + H2O + H+  (c0br)

32. Decanoyl-[acyl-carrier protein]:malonyl-CoA C-acyltransferase(decarboxylating, oxoacyl- and enoyl-reducing and thioester-hydrolysing), EC 1.3.1.10, 2.3.1.85
   NADPH + 2 H+ + (2E)-Decenoyl-[acp] -> Decanoyl-ACP + NADP  (c0br)

33. (3R)-3-Hydroxybutanoyl-[acyl-carrier-protein] hydro-lyase, EC 2.3.1.85, 2.3.1.86, 4.2.1.58
   D-3-Hydroxydodecanoyl-[acp] <-> (2E)-Dodecenoyl-[acp] + H2O  (c0br)

34. Dodecanoyl-[acyl-carrier protein]: malonyl-CoA C-acyltransferase(decarboxylating, oxoacyl- and enoyl-reducing and thioester-hydrolysing), EC 1.3.1.10, 1.3.1.39, 2.3.1.85
   NADPH + 2 H+ + (2E)-Dodecenoyl-[acp] -> NADP + Dodecanoyl-ACP  (c0br)

35. (3R)-3-Hydroxypalmitoyl-[acyl-carrier-protein] hydro-lyase, EC 2.3.1.85, 2.3.1.86, 4.2.1.59
   HMA <-> (2E)-Tetradecenoyl-[acp] + H2O  (c0br)

36. Tetradecanoyl-[acyl-carrier protein]:malonyl-CoA C-acyltransferase(decarboxylating, oxoacyl- and enoyl-reducing and thioester-hydrolysing), EC 1.3.1.10, 2.3.1.85
   NADPH + 2 H+ + (2E)-Tetradecenoyl-[acp] -> NADP + Myristoyl-ACP  (c0br)

37. fatty-acyl-ACP hydrolase, EC 3.1.2.14
   H2O + Myristoyl-ACP -> H+ + Myristic acid + ACP  (c0br)

38. (3R)-3-Hydroxypalmitoyl-[acyl-carrier-protein] hydro-lyase, EC 2.3.1.85, 2.3.1.86, 4.2.1.61
   2 H+ + R-3-hydroxypalmitoyl-acyl-carrierprotein- <-> (2E)-Hexadecenoyl-[acp] + H2O  (c0br)

39. Hexadecanoyl-[acyl-carrier protein:malonyl-CoA C-acyltransferase(decarboxylating, oxoacyl- and enoyl-reducing and thioester-hydrolysing), EC 1.3.1.10, 2.3.1.85
   NADPH + H+ + (2E)-Hexadecenoyl-[acp] -> hexadecanoyl-acp + NADP  (c0br)

40. Acyl carrier protein acetyltransferase
   hexadecanoyl-acp + CoA + H+ <-> Palmitoyl-CoA + ACP  (c0pr)
   Genes: fig|6666666.670881.peg.695

41. Malonyl CoA acyl carrier protein S malonyltransferase, EC 2.3.1.39, 2.3.1.85, 2.3.1.86
   H+ + Malonyl-CoA + ACP <-> CoA + Malonyl-acyl-carrierprotein-  (c0pr)
   Genes: fig|6666666.670881.peg.695

42. butyryl acyl carrier protein malonyl acyl carrier protein C acyltransferase decarboxylating, EC 2.3.1.179, 2.3.1.180, 2.3.1.41
   Butyryl-ACP + Malonyl-acyl-carrierprotein- -> 3-Oxohexanoyl-[acp] + CO2 + ACP  (c0pr)
   Genes: (fig|6666666.670881.peg.2679 and fig|6666666.670881.peg.3071) or fig|6666666.670881.peg.759

43. (3R)-3-Hydroxyhexanoyl-[acyl-carrier-protein]:NADP+ oxidoreductase, EC 1.1.1.100, 2.3.1.85, 2.3.1.86
   D-3-Hydroxyhexanoyl-[acp] + NADP <-> 3-Oxohexanoyl-[acp] + NADPH  (c0pr)
   Genes: fig|6666666.618173.peg.297

44. acetyl-CoA:[acyl-carrier-protein] S-acetyltransferase, EC 2.3.1.179, 2.3.1.180, 2.3.1.38
   ACP + Acetyl-CoA <-> CoA + Acetyl-ACP  (c0pr)
   Genes: fig|6666666.670881.peg.2679 or fig|6666666.670881.peg.3071

45. Acyl acyl carrier protein malonyl acyl carrier protein C acyltransferase decarboxylating, EC 2.3.1.179, 2.3.1.180, 2.3.1.41
   Acetyl-ACP + Malonyl-acyl-carrierprotein- -> Acetoacetyl-ACP + CO2 + ACP  (c0pr)
   Genes: (fig|6666666.670881.peg.2679 and fig|6666666.670881.peg.3071) or fig|6666666.670881.peg.759

46. (3R)-3-Hydroxybutanoyl-[acyl-carrier protein]:NADP+ oxidoreductase, EC 1.1.1.100, 2.3.1.85, 2.3.1.86
   (R)-3-Hydroxybutanoyl-[acyl-carrier protein] + NADP <-> NADPH + Acetoacetyl-ACP  (c0pr)
   Genes: fig|6666666.618173.peg.297

47. hexanoyl acyl carrier protein malonyl acyl carrier protein C acyltransferase decarboxylating, EC 2.3.1.179, 2.3.1.180, 2.3.1.41
   Hexanoyl-ACP + H+ + Malonyl-acyl-carrierprotein- -> 3-oxooctanoyl-acp + CO2 + ACP  (c0pr)
   Genes: (fig|6666666.670881.peg.2679 and fig|6666666.670881.peg.3071) or fig|6666666.670881.peg.759

48. (3R)-3-Hydroxyoctanoyl-[acyl-carrier-protein]:NADP+ oxidoreductase, EC 1.1.1.100, 2.3.1.85, 2.3.1.86
   (R)-3-Hydroxyoctanoyl-[acyl-carrier protein] + NADP <-> NADPH + H+ + 3-oxooctanoyl-acp  (c0pr)

49. Decanoyl acyl carrier protein malonyl acyl carrier protein C acyltransferase decarboxylating, EC 2.3.1.179, 2.3.1.180, 2.3.1.41
   Decanoyl-ACP + Malonyl-acyl-carrierprotein- -> 3-oxododecanoyl-acp + CO2 + ACP  (c0pr)
   Genes: (fig|6666666.670881.peg.2679 and fig|6666666.670881.peg.3071) or fig|6666666.670881.peg.759

50. (3R)-3-Hydroxydodecanoyl-[acyl-carrier-protein]:NADP+ oxidoreductase, EC 1.1.1.100, 2.3.1.85, 2.3.1.86
   D-3-Hydroxydodecanoyl-[acp] + NADP <-> NADPH + 3-oxododecanoyl-acp  (c0pr)

51. dodecanoyl acyl carrier protein malonyl acyl carrier protein C acyltransferase decarboxylating, EC 2.3.1.179, 2.3.1.180, 2.3.1.41
   Dodecanoyl-ACP + Malonyl-acyl-carrierprotein- -> 3-oxotetradecanoyl-acp + CO2 + ACP  (c0pr)
   Genes: (fig|6666666.670881.peg.2679 and fig|6666666.670881.peg.3071) or fig|6666666.670881.peg.759

52. 3R 3 Hydroxytetradecanoyl acyl carrier protein NADP plus oxidoreductase, EC 1.1.1.100, 2.3.1.85, 2.3.1.86
   NADPH + 3-oxotetradecanoyl-acp -> NADP + HMA  (c0pr)
   Genes: unknown gene

53. (3R)-3-Hydroxypalmitoyl-[acyl-carrier-protein] hydro-lyase, EC 2.3.1.85, 2.3.1.86, 4.2.1.59
   HMA <-> (2E)-Tetradecenoyl-[acp] + H2O  (c0pr)

54. Tetradecanoyl-[acyl-carrier protein]:malonyl-CoA C-acyltransferase(decarboxylating, oxoacyl- and enoyl-reducing), EC 1.3.1.9, 2.3.1.86
   NADH + 2 H+ + (2E)-Tetradecenoyl-[acp] -> NAD + Myristoyl-ACP  (c0pr)

55. Tetradecanoyl acyl carrier protein malonyl acyl carrier protein C acyltransferase decarboxylating, EC 2.3.1.179, 2.3.1.180, 2.3.1.41
   Myristoyl-ACP + Malonyl-acyl-carrierprotein- -> 3-oxohexadecanoyl-acp + CO2 + ACP  (c0pr)
   Genes: (fig|6666666.670881.peg.2679 and fig|6666666.670881.peg.3071) or fig|6666666.670881.peg.759

56. Octanoyl acyl carrier protein malonyl acyl carrier protein C acyltransferase decarboxylating, EC 2.3.1.179, 2.3.1.180, 2.3.1.41
   Octanoyl-ACP + Malonyl-acyl-carrierprotein- -> 3-oxodecanoyl-acp + CO2 + ACP  (c0pr)
   Genes: (fig|6666666.670881.peg.3071 and fig|6666666.670881.peg.2679) or fig|6666666.670881.peg.759

57. (3R)-3-Hydroxydecanoyl-[acyl-carrier-protein]:NADP+ oxidoreductase, EC 1.1.1.100, 2.3.1.85, 2.3.1.86
   NADPH + H+ + 3-oxodecanoyl-acp -> (R)-3-Hydroxydecanoyl-[acyl-carrier protein] + NADP  (c0pr)

58. (3R)-3-Hydroxybutanoyl-[acyl-carrier-protein] hydro-lyase, EC 2.3.1.85, 2.3.1.86, 4.2.1.58
   (R)-3-Hydroxydecanoyl-[acyl-carrier protein] <-> (2E)-Decenoyl-[acp] + H2O + H+  (c0pr)

59. Decanoyl-[acyl-carrier protein]:malonyl-CoA C-acyltransferase(decarboxylating, oxoacyl- and enoyl-reducing), EC 1.3.1.9, 2.3.1.86
   NADH + 2 H+ + (2E)-Decenoyl-[acp] -> NAD + Decanoyl-ACP  (c0pr)

60. FabH, EC 2.3.1.180
   Acetyl-CoA + Malonyl-acyl-carrierprotein- -> CoA + Acetoacetyl-ACP + CO2  (c0pr)
   Genes: fig|6666666.618173.peg.3071

61. Palmitate:CoA ligase (AMP-forming), EC 6.2.1.3
   Palmitate + ATP + CoA -> PPi + AMP + H+ + Palmitoyl-CoA  (c0pr)
   Genes: fig|6666666.670881.peg.2608 or fig|6666666.670881.peg.1371 or fig|6666666.670881.peg.481 or fig|6666666.670881.peg.1372

62. (3R)-3-Hydroxybutanoyl-[acyl-carrier-protein] hydro-lyase, EC 4.2.1.58
   (R)-3-Hydroxybutanoyl-[acyl-carrier protein] <-> But-2-enoyl-[acyl-carrier protein] + H2O  (c0pr)
   Genes: fig|6666666.618173.peg.297

63. Butyryl-[acyl-carrier protein]:malonyl-CoA C-acyltransferase(decarboxylating, oxoacyl- and enoyl-reducing and thioester-hydrolysing), EC 1.3.1.10
   NADPH + 2 H+ + But-2-enoyl-[acyl-carrier protein] -> Butyryl-ACP + NADP  (c0pr)

64. (3R)-3-Hydroxybutanoyl-[acyl-carrier-protein] hydro-lyase, EC 2.3.1.85, 2.3.1.86, 4.2.1.58
   (2E)-Hexenoyl-[acp] + H2O <-> D-3-Hydroxyhexanoyl-[acp]  (c0pr)
   Genes: fig|6666666.618173.peg.729

65. Hexanoyl-[acyl-carrier protein]:oxoacyl- and enoyl-reducing and thioester-hydrolysing), EC 1.3.1.10, 1.3.1.39, 2.3.1.85
   (2E)-Hexenoyl-[acp] + H+ + NADPH -> NADP + Hexanoyl-ACP  (c0pr)

66. (3R)-3-Hydroxybutanoyl-[acyl-carrier-protein] hydro-lyase, EC 2.3.1.85, 2.3.1.86, 4.2.1.58
   (R)-3-Hydroxyoctanoyl-[acyl-carrier protein] <-> (2E)-Octenoyl-[acp] + H2O  (c0pr)

67. Octanoyl-[acyl-carrier protein]:malonyl-CoA C-acyltransferase(decarboxylating, oxoacyl- and enoyl-reducing), EC 1.3.1.9, 2.3.1.86
   NADH + H+ + (2E)-Octenoyl-[acp] -> NAD + Octanoyl-ACP  (c0pr)

68. (3R)-3-Hydroxybutanoyl-[acyl-carrier-protein] hydro-lyase, EC 2.3.1.85, 2.3.1.86, 4.2.1.58
   D-3-Hydroxydodecanoyl-[acp] <-> (2E)-Dodecenoyl-[acp] + H2O  (c0pr)

69. Dodecanoyl-[acyl-carrier protein]:malonyl-CoA C-acyltransferase(decarboxylating, oxoacyl- and enoyl-reducing), EC 1.3.1.9, 2.3.1.86
   NADH + 2 H+ + (2E)-Dodecenoyl-[acp] -> NAD + Dodecanoyl-ACP  (c0pr)

Genes: fig|6666666.1104739.peg.1248, fig|6666666.1104739.peg.196, fig|6666666.1104739.peg.255, fig|6666666.1104739.peg.1430, fig|6666666.1104739.peg.88, fig|6666666.1104739.peg.260, fig|6666666.670881.peg.2679, fig|6666666.670881.peg.3071, fig|6666666.670881.peg.759, fig|6666666.670881.peg.695, fig|6666666.670881.peg.2608, fig|6666666.670881.peg.1371, fig|6666666.670881.peg.481, fig|6666666.670881.peg.1372, fig|6666666.618173.peg.3071, fig|6666666.618173.peg.297, fig|6666666.618173.peg.729